SRR9205841.asm1 (Gibbons-Lab/2021_microbiome_course_data): Cell Envelope Biosynthesis
Organism: an organism or community that the file does not name
53 reactions and 84 genes.
The model file names no subsystems; reactions are grouped by the subsystem or pathway that their identifiers have in BiGG, VMH, KEGG or MetaCyc, so a group may be only a fragment of its pathway.

- (R)-3-Hydroxyoctanoyl-[acyl-carrier protein] → H2O + Trans-Oct-2-enoyl-[acyl-carrier protein] in the cytosol. 3-hydroxyacyl-[acyl-carrier-protein] dehydratase (n-C8:0) (EC 2.3.1.-, 2.3.1.85, 2.3.1.86, 4.2.1.58, 4.2.1.59, 4.2.1.61), encoded by k141_120_21 or k141_245_79 or k141_85_49. KEGG R04537; MetaNetX MNXR94888.
- H+ + NADH + Trans-Oct-2-enoyl-[acyl-carrier protein] → NAD+ + Octanoyl-ACP (n-C8:0ACP) in the cytosol. Enoyl-[acyl-carrier-protein] reductase (NADH) (n-C8:0) (EC 2.3.1.-), encoded by k141_292_18 or k141_35_172 or k141_51_106. MetaNetX MNXR97867.
- H2O + Octanoyl-ACP (n-C8:0ACP) → Acyl carrier protein + H+ + Octanoate (n-C8:0) in the cytosol. Fatty-acyl-ACP hydrolase (EC 3.1.2.21), encoded by k141_25_5 or k141_532_212. MetaNetX MNXR99125.
- Acyl carrier protein + ATP + Tetradecenoate (n-C14:1) → AMP + Diphosphate + Cis-tetradec-7-enoyl-[acyl-carrier protein] (n-C14:1) in the cytosol. Acyl-[acyl-carrier-protein] synthetase  (n-C14:1) (EC 6.2.1.20), encoded by k141_450_277 or k141_486_168 or (k141_363_25 and k141_486_168) or (k141_363_25 and k141_91_169) or (k141_486_168 and k141_71_129). MetaNetX MNXR95141.
- H2O + Cis-tetradec-7-enoyl-[acyl-carrier protein] (n-C14:1) → Acyl carrier protein + H+ + Tetradecenoate (n-C14:1) in the cytosol. Fatty-acyl-ACP hydrolase (EC 3.1.2.14), encoded by k141_25_5 or k141_532_212. MetaNetX MNXR99093.
- Acyl carrier protein + ATP + Hexadecenoate (n-C16:1) → AMP + Cis-hexadec-9-enoyl-[acyl-carrier protein] (n-C16:1) + Diphosphate in the cytosol. Acyl-[acyl-carrier-protein] synthetase  (n-C16:1), encoded by k141_450_277 or k141_486_168 or (k141_363_25 and k141_486_168) or (k141_363_25 and k141_91_169) or (k141_486_168 and k141_71_129). MetaNetX MNXR95143.
- H2O + Cis-hexadec-9-enoyl-[acyl-carrier protein] (n-C16:1) → Acyl carrier protein + H+ + Hexadecenoate (n-C16:1) in the cytosol. Fatty-acyl-ACP hydrolase (EC 3.1.2.14), encoded by k141_25_5 or k141_532_212. MetaNetX MNXR99103.
- Acyl carrier protein + ATP + Dodecanoate (n-C12:0) → AMP + Dodecanoyl-ACP (n-C12:0ACP) + Diphosphate in the cytosol. Acyl-[acyl-carrier-protein] synthetase  (n-C12:0) (EC 6.2.1.), encoded by k141_450_277 or k141_486_168 or (k141_363_25 and k141_486_168) or (k141_363_25 and k141_91_169) or (k141_486_168 and k141_71_129). MetaNetX MNXR95146.
- Dodecanoyl-ACP (n-C12:0ACP) + H2O → Acyl carrier protein + Dodecanoate (n-C12:0) + H+ in the cytosol. Fatty-acyl-ACP hydrolase (EC 3.1.2.21), encoded by k141_25_5 or k141_532_212. MetaNetX MNXR99087.
- Acyl carrier protein + ATP + Octanoate (n-C8:0) → AMP + Octanoyl-ACP (n-C8:0ACP) + Diphosphate in the cytosol. Acyl-[acyl-carrier-protein] synthetase  (n-C8:0) (EC 6.2.1.), encoded by k141_450_277 or k141_486_168 or (k141_363_25 and k141_486_168) or (k141_363_25 and k141_91_169) or (k141_486_168 and k141_71_129). MetaNetX MNXR95148.
- H+ + NADPH + Trans-Oct-2-enoyl-[acyl-carrier protein] → NADP+ + Octanoyl-ACP (n-C8:0ACP) in the cytosol. Enoyl-[acyl-carrier-protein] reductase (NADPH) (n-C8:0) (EC 2.3.1.86), encoded by k141_35_172 or k141_51_106. MetaNetX MNXR97868.
- 2 D-Alanine + ATP ⇌ ADP + D-Alanyl-D-alanine + H+ + Phosphate in the cytosol. D-alanine-D-alanine ligase (reversible) (EC 6.3.2.4), encoded by k141_154_63 or k141_532_183 or k141_84_72 or k141_90_54. Rhea 11224, 11225; KEGG R01150; MetaNetX MNXR95678.
- D-Alanyl-D-alanine + ATP + UDP-N-acetylmuramoyl-L-alanyl-D-gamma-glutamyl-meso-2,6-diaminopimelate → ADP + H+ + Phosphate + UDP-N-acetylmuramoyl-L-alanyl-D-glutamyl-meso-2,6-diaminopimeloyl-D-alanyl-D-alanine in the cytosol. UDP-N-acetylmuramoyl-L-alanyl-D-glutamyl-meso-2,6-diaminopimeloyl-D-alanyl-D-alanine synthetase (EC 6.3.2.10), encoded by k141_443_293 or k141_84_66 or k141_90_48. MetaNetX MNXR105094.
- Undecaprenyl phosphate + UDP-N-acetylmuramoyl-L-alanyl-D-glutamyl-meso-2,6-diaminopimeloyl-D-alanyl-D-alanine → Undecaprenyl-diphospho-N-acetylmuramoyl-L-alanyl-D-glutamyl-meso-2,6-diaminopimeloyl-D-alanyl-D-alanine + UMP in the cytosol. Phospho-N-acetylmuramoyl-pentapeptide-transferase (meso-2,6-diaminopimelate) (EC 2.7.8.13), encoded by k141_84_67 or k141_90_49. MetaNetX MNXR102373.
- UDP-N-acetyl-D-glucosamine + Undecaprenyl-diphospho-N-acetylmuramoyl-L-alanyl-D-glutamyl-meso-2,6-diaminopimeloyl-D-alanyl-D-alanine → H+ + Undecaprenyl-diphospho-N-acetylmuramoyl-(N-acetylglucosamine)-L-ala-D-glu-meso-2,6-diaminopimeloyl-D-ala-D-ala + UDP in the cytosol. UDP-N-acetylglucosamine-N-acetylmuramyl-(pentapeptide)pyrophosphoryl-undecaprenol N-acetylglucosamine transferase (EC 2.4.1.227), encoded by k141_443_107 or k141_84_70 or k141_90_52. Rhea 31227, 31228; KEGG R05032, R06174; MetaNetX MNXR139325.
- Ethanolamine → Acetaldehyde + Ammonium in the cytosol. Ethanolamine ammonia-lyase (EC 4.3.1.7), encoded by k141_326_14 or (k141_326_14 and k141_326_15). Rhea 15313, 15314; KEGG R00749; MetaNetX MNXR97968.
- ATP [cytosol] + CoA [cytosol] + Decanoate (n-C10:0) [periplasm] + H+ [periplasm] → AMP [cytosol] + Decanoyl-CoA (n-C10:0CoA) [cytosol] + H+ [cytosol] + Diphosphate [cytosol]. Fatty-acid-CoA ligase (decanoate transport via vectoral Co-A coupling), encoded by k141_113_182 or k141_13_439 or k141_189_169 or k141_443_405 or k141_450_277 or k141_453_340 or k141_529_106 or k141_532_392. MetaNetX MNXR99142.
- Decanoyl-CoA (n-C10:0CoA) + H2O → CoA + Decanoate (n-C10:0) + H+ in the cytosol. Fatty-acid-CoA thioesterase (decanoate) (EC 3.1.2.2), encoded by k141_25_62 or k141_532_263. MetaNetX MNXR99127.
- ATP [cytosol] + CoA [cytosol] + Dodecanoate (n-C12:0) [periplasm] + H+ [periplasm] → AMP [cytosol] + Dodecanoyl-CoA (n-C12:0CoA) [cytosol] + H+ [cytosol] + Diphosphate [cytosol]. Fatty-acid-CoA ligase (dodecanoate transport via vectoral Co-A coupling), encoded by k141_113_182 or k141_13_439 or k141_189_169 or k141_443_405 or k141_450_277 or k141_453_340 or k141_529_106 or k141_532_392. MetaNetX MNXR99144.
- Dodecanoyl-CoA (n-C12:0CoA) + H2O → CoA + Dodecanoate (n-C12:0) + H+ in the cytosol. Fatty-acid-CoA thioesterase (dodecanoate) (EC 3.1.2.2), encoded by k141_25_62 or k141_532_263. MetaNetX MNXR99128.
- ATP [cytosol] + CoA [cytosol] + H+ [periplasm] + Tetradecanoate (n-C14:0) [periplasm] → AMP [cytosol] + H+ [cytosol] + Diphosphate [cytosol] + Tetradecanoyl-CoA (n-C14:0CoA) [cytosol]. Fatty-acid-CoA ligase (tetradecanoate transport via vectoral Co-A coupling), encoded by k141_113_182 or k141_13_439 or k141_189_169 or k141_443_405 or k141_450_277 or k141_453_340 or k141_529_106 or k141_532_392. MetaNetX MNXR99147.
- H2O + Tetradecanoyl-CoA (n-C14:0CoA) → CoA + H+ + Tetradecanoate (n-C14:0) in the cytosol. Fatty-acid-CoA thioesterase (tetradecanoate) (EC 3.1.2.2), encoded by k141_25_62 or k141_532_263. MetaNetX MNXR99129.
- ATP [cytosol] + CoA [cytosol] + H+ [periplasm] + Tetradecenoate (n-C14:1) [periplasm] → AMP [cytosol] + H+ [cytosol] + Diphosphate [cytosol] + Tetradecenoyl-CoA (n-C14:1CoA) [cytosol]. Fatty-acid-CoA ligase (tetradecenoate transport via vectoral Co-A coupling), encoded by k141_113_182 or k141_13_439 or k141_189_169 or k141_443_405 or k141_450_277 or k141_453_340 or k141_529_106 or k141_532_392. MetaNetX MNXR99149.
- H2O + Tetradecenoyl-CoA (n-C14:1CoA) → CoA + H+ + Tetradecenoate (n-C14:1) in the cytosol. Fatty-acid-CoA thioesterase (tetradecenoate), encoded by k141_25_62 or k141_532_263. MetaNetX MNXR99130.
- ATP [cytosol] + CoA [cytosol] + H+ [periplasm] + Hexadecanoate (n-C16:0) [periplasm] → AMP [cytosol] + H+ [cytosol] + Palmitoyl-CoA (n-C16:0CoA) [cytosol] + Diphosphate [cytosol]. Fatty-acid-CoA ligase (hexadecanoate transport via vectoral Co-A coupling), encoded by k141_113_182 or k141_13_439 or k141_189_169 or k141_443_405 or k141_450_277 or k141_453_340 or k141_529_106 or k141_532_392. Rhea 51716, 51717; MetaNetX MNXR99155.
- H2O + Palmitoyl-CoA (n-C16:0CoA) → CoA + H+ + Hexadecanoate (n-C16:0) in the cytosol. Fatty-acid-CoA thioesterase (hexadecanoate) (EC 3.1.2.2, 3.1.2.22), encoded by k141_25_62 or k141_532_263. Rhea 16645, 16646; KEGG R01274; MetaNetX MNXR99131.
- ATP [cytosol] + CoA [cytosol] + H+ [periplasm] + Hexadecenoate (n-C16:1) [periplasm] → AMP [cytosol] + H+ [cytosol] + Hexadecenoyl-CoA (n-C16:1CoA) [cytosol] + Diphosphate [cytosol]. Fatty-acid-CoA ligase (hexadecenoate transport via vectoral Co-A coupling), encoded by k141_113_182 or k141_13_439 or k141_189_169 or k141_443_405 or k141_450_277 or k141_453_340 or k141_529_106 or k141_532_392. MetaNetX MNXR99158.
- H2O + Hexadecenoyl-CoA (n-C16:1CoA) → CoA + H+ + Hexadecenoate (n-C16:1) in the cytosol. Fatty-acid-CoA thioesterase (hexadecenoate), encoded by k141_25_62 or k141_532_263. MetaNetX MNXR99132.
- ATP [cytosol] + CoA [cytosol] + H+ [periplasm] + Octadecanoate (n-C18:0) [periplasm] → AMP [cytosol] + H+ [cytosol] + Diphosphate [cytosol] + Stearoyl-CoA (n-C18:0CoA) [cytosol]. Fatty-acid-CoA ligase (octadecanoate transport via vectoral Co-A coupling), encoded by k141_113_182 or k141_13_439 or k141_189_169 or k141_443_405 or k141_450_277 or k141_453_340 or k141_529_106 or k141_532_392. Rhea 51720, 51721; MetaNetX MNXR99167.
- H2O + Stearoyl-CoA (n-C18:0CoA) → CoA + H+ + Octadecanoate (n-C18:0) in the cytosol. Fatty-acid-CoA thioesterase (octadecanoate) (EC 3.1.2.2), encoded by k141_25_62 or k141_532_263. Rhea 30139, 30140; KEGG R08174; MetaNetX MNXR99133.
- ATP [cytosol] + CoA [cytosol] + H+ [periplasm] + Octadecenoate (n-C18:1) [periplasm] → AMP [cytosol] + H+ [cytosol] + Octadecenoyl-CoA (n-C18:1CoA) [cytosol] + Diphosphate [cytosol]. Fatty-acid-CoA ligase (octadecenoate transport via vectoral Co-A coupling), encoded by k141_113_182 or k141_13_439 or k141_189_169 or k141_443_405 or k141_450_277 or k141_453_340 or k141_529_106 or k141_532_392. MetaNetX MNXR99173.
- H2O + Octadecenoyl-CoA (n-C18:1CoA) → CoA + H+ + Octadecenoate (n-C18:1) in the cytosol. Fatty-acid-CoA thioesterase (octadecenoate), encoded by k141_25_62 or k141_532_263. MetaNetX MNXR99134.
- ATP [cytosol] + CoA [cytosol] + H+ [periplasm] + Hexanoate (n-C6:0) [periplasm] → AMP [cytosol] + H+ [cytosol] + Hexanoyl-CoA (n-C6:0CoA) [cytosol] + Diphosphate [cytosol]. Fatty-acid-CoA ligase (hexanoate transport via vectoral Co-A coupling), encoded by k141_113_182 or k141_13_439 or k141_189_169 or k141_443_405 or k141_450_277 or k141_453_340 or k141_529_106 or k141_532_392. MetaNetX MNXR99204.
- H2O + Hexanoyl-CoA (n-C6:0CoA) → CoA + H+ + Hexanoate (n-C6:0) in the cytosol. Fatty-acid-CoA thioesterase (hexanoate), encoded by k141_25_62 or k141_532_263. MetaNetX MNXR99139.
- ATP [cytosol] + CoA [cytosol] + H+ [periplasm] + Octanoate (n-C8:0) [periplasm] → AMP [cytosol] + H+ [cytosol] + Octanoyl-CoA (n-C8:0CoA) [cytosol] + Diphosphate [cytosol]. Fatty-acid-CoA ligase (octanoate transport via vectoral Co-A coupling), encoded by k141_113_182 or k141_13_439 or k141_189_169 or k141_443_405 or k141_450_277 or k141_453_340 or k141_529_106 or k141_532_392. Rhea 51824, 51825; MetaNetX MNXR99206.
- H2O + Octanoyl-CoA (n-C8:0CoA) → CoA + H+ + Octanoate (n-C8:0) in the cytosol. Fatty-acid-CoA thioesterase (octanoate), encoded by k141_25_62 or k141_532_263. Rhea 30143, 30144; MetaNetX MNXR99140.
- Acetyl-CoA + D-Glucosamine 1-phosphate → N-Acetyl-D-glucosamine 1-phosphate + CoA + H+ in the cytosol. Glucosamine-1-phosphate N-acetyltransferase (EC 2.3.1.157, 2.3.1.4), encoded by k141_178_2 or k141_179_2. MetaNetX MNXR99841.
- N-Acetyl-D-glucosamine 1-phosphate + H+ + UTP → Diphosphate + UDP-N-acetyl-D-glucosamine in the cytosol. UDP-N-acetylglucosamine diphosphorylase (EC 2.7.7.23), encoded by k141_178_2 or k141_179_2. MetaNetX MNXR105033.
- Phosphoenolpyruvate + UDP-N-acetyl-D-glucosamine → Phosphate + UDP-N-acetyl-3-O-(1-carboxyvinyl)-D-glucosamine in the cytosol. UDP-N-acetylglucosamine 1-carboxyvinyltransferase (EC 2.5.1.7), encoded by k141_194_127 or k141_213_88. Rhea 18681, 18682; KEGG R00660; MetaNetX MNXR105032.
- H+ + NADPH + UDP-N-acetyl-3-O-(1-carboxyvinyl)-D-glucosamine → NADP+ + UDP-N-acetylmuramate in the cytosol. UDP-N-acetylenolpyruvoylglucosamine reductase (EC 1.3.1.98), encoded by k141_101_1 or k141_142_14 or k141_226_11 or k141_291_22 or k141_450_193. Rhea 12248, 12249; KEGG R03192; MetaNetX MNXR141027.
- L-Alanine + ATP + UDP-N-acetylmuramate → ADP + H+ + Phosphate + UDP-N-acetylmuramoyl-L-alanine in the cytosol. UDP-N-acetylmuramoyl-L-alanine synthetase (EC 6.3.2.8), encoded by k141_189_69 or k141_443_106 or k141_84_71 or k141_90_53. Rhea 23372, 23373; KEGG R03193; MetaNetX MNXR141024.
- ATP + D-Glutamate + UDP-N-acetylmuramoyl-L-alanine → ADP + H+ + Phosphate + UDP-N-acetylmuramoyl-L-alanyl-D-glutamate in the cytosol. UDP-N-acetylmuramoyl-L-alanyl-D-glutamate synthetase (EC 6.3.2.9), encoded by k141_443_109 or k141_84_68 or k141_90_50. Rhea 16429, 16430; KEGG R02783; MetaNetX MNXR105038.
- Meso-2,6-Diaminoheptanedioate + ATP + UDP-N-acetylmuramoyl-L-alanyl-D-glutamate → ADP + H+ + Phosphate + UDP-N-acetylmuramoyl-L-alanyl-D-gamma-glutamyl-meso-2,6-diaminopimelate in the cytosol. UDP-N-acetylmuramoyl-L-alanyl-D-glutamyl-meso-2,6-diaminopimelate synthetase (EC 6.3.2.13), encoded by k141_443_111 or k141_84_65. MetaNetX MNXR105013.
- D-Glucose 1-phosphate + H+ + UTP → Diphosphate + UDPglucose in the cytosol. UTP-glucose-1-phosphate uridylyltransferase (irreversible) (EC 2.7.7.64, 2.7.7.9), encoded by k141_35_224 or k141_478_9 or k141_51_40 or (k141_35_224 and k141_434_43) or (k141_35_224 and k141_51_40). Rhea 19889, 19890; KEGG R00289; MetaNetX MNXR143121.
- D-Fructose 6-phosphate + L-Glutamine → D-Glucosamine 6-phosphate + L-Glutamate in the cytosol. Glutamine-fructose-6-phosphate transaminase (EC 2.6.1.16), encoded by k141_179_3 or k141_450_108. MetaNetX MNXR100107.
- D-Glucosamine 1-phosphate ⇌ D-Glucosamine 6-phosphate in the cytosol. Phosphoglucosamine mutase (EC 5.4.2.10), encoded by k141_194_115 or k141_213_73. Rhea 23424, 23425; KEGG R02060; MetaNetX MNXR102526.
- D-Glutamate ⇌ L-Glutamate in the cytosol. Glutamate racemase (EC 5.1.1.3), encoded by k141_214_1 or k141_443_365 or k141_541_1. Rhea 12813, 12814; KEGG R00260; MetaNetX MNXR100288.
- H2O + 1D-myo-Inositol 1-phosphate → Myo-Inositol + Phosphate in the cytosol. Myo-inositol 1-phosphatase (EC 3.1.3.25), encoded by k141_13_406 or k141_189_93 or k141_200_23 or k141_209_66. Rhea 27670, 27671; KEGG R01185; MetaNetX MNXR101570.
- H2O + Undecaprenyl diphosphate → H+ + Phosphate + Undecaprenyl phosphate in the cytosol. Undecaprenyl-diphosphatase, encoded by k141_106_13 or k141_139_9 or k141_35_184 or k141_372_73 or k141_467_97 or k141_51_94 or k141_521_3. Rhea 17069, 17070; MetaNetX MNXR105042.
- H2O + Undecaprenyl diphosphate → H+ + Phosphate + Undecaprenyl phosphate in the extracellular space. Undecaprenyl-diphosphatase (periplasm), encoded by k141_139_9 or k141_372_73. Rhea 17069, 17070; MetaNetX MNXR105042.
- GDP-D-mannose + H2O → GDP + H+ + D-Mannose in the cytosol. GDP-mannose mannosyl hydrolase, encoded by k141_128_24 or k141_434_52. Rhea 28102, 28103; MetaNetX MNXR100091.
- GDP-D-mannose + H2O → GMP + 2 H+ + D-Mannose 1-phosphate in the cytosol. GDP-mannose phyrophosphatase (EC 3.6.1.-, 3.6.1.21), encoded by k141_200_87 or k141_222_15. Rhea 27978, 27979; KEGG R00881; MetaNetX MNXR100092.
- GDP + H+ + D-Mannose 1-phosphate → GDP-D-mannose + Phosphate in the cytosol. Mannose-1-phosphate guanylyltransferase (GDP) (EC 2.7.7.22), encoded by k141_128_26 or k141_13_440 or k141_434_50 or k141_450_150 or k141_478_9. Rhea 12905, 12906; KEGG R00883; MetaNetX MNXR101376.

Genes: k141_120_21, k141_245_79, k141_85_49, k141_450_277, k141_486_168, k141_363_25, k141_91_169, k141_71_129, k141_154_63, k141_532_183, k141_84_72, k141_90_54, k141_292_18, k141_35_172, k141_51_106, k141_326_14, k141_326_15, k141_25_5, k141_532_212, k141_25_62, k141_532_263, k141_113_182, k141_13_439, k141_189_169, k141_443_405, k141_453_340, k141_529_106, k141_532_392, k141_178_2, k141_179_2, k141_35_224, k141_478_9, k141_51_40, k141_434_43, k141_128_24, k141_434_52, k141_200_87, k141_222_15, k141_179_3, k141_450_108, k141_214_1, k141_443_365, k141_541_1, k141_128_26, k141_13_440, k141_434_50, k141_450_150, k141_13_406, k141_189_93, k141_200_23, k141_209_66, k141_84_67, k141_90_49, k141_194_115, k141_213_73, k141_443_111, k141_84_65, k141_194_127, k141_213_88, k141_443_107, k141_84_70, k141_90_52, k141_443_109, k141_84_68, k141_90_50, k141_189_69, k141_443_106, k141_84_71, k141_90_53, k141_101_1, k141_142_14, k141_226_11, k141_291_22, k141_450_193, k141_106_13, k141_139_9, k141_35_184, k141_372_73, k141_467_97, k141_51_94, k141_521_3, k141_443_293, k141_84_66, k141_90_48